Glycolysis / Gluconeogenesis in an organism or community that the file does not name
Subsystem of SRR22360832_bin.9 (ParkinsonLab/Chicken_microbiome), a genome-scale metabolic model of an organism or community that the file does not name. It holds 3 reactions.
The model file names no subsystems; reactions are grouped by the subsystem or pathway that their identifiers have in BiGG, VMH, KEGG or MetaCyc, so a group may be only a fragment of its pathway.

1. ATP:oxaloacetate carboxy-lyase (transphosphorylating;phosphoenolpyruvate-forming) (rxn00247_c0), EC 4.1.1.49
   ATP + Oxaloacetate <-> CO2 + ADP + Phosphoenolpyruvate  (cytosol)

2. 2-phospho-D-glycerate hydro-lyase (phosphoenolpyruvate-forming) (rxn00459_c0), EC 4.2.1.11
   2-Phospho-D-glycerate <-> H2O + Phosphoenolpyruvate  (cytosol)

3. D-glyceraldehyde-3-phosphate aldose-ketose-isomerase (rxn00747_c0), EC 5.3.1.1
   Glyceraldehyde3-phosphate <-> Glycerone-phosphate  (cytosol)